GCA_000011065.1 (dienerlab/2026_strain_course): 8-amino-7-oxononanoate biosynthesis I
Organism: an organism or community that the file does not name
76 reactions and 11 genes.

1. 6-Carboxyhexanoyl-CoA:L-alanine C-carboxyhexanoyltransferase (decarboxylating), EC 2.3.1.47
   H+ + L-Alanine + Pimeloyl-CoA => CO2 + CoA + 8-Amino-7-oxononanoate  (cytosol)
   Genes: AE015928_1_1407 or AE015928_1_1480 or AE015928_1_890

2. Dodecanoyl-[acyl-carrier protein]:malonyl-CoA C-acyltransferase(decarboxylating, oxoacyl- and enoyl-reducing), EC 2.3.1.85, 2.3.1.86
   H+ + NADH + (2E)-Dodecenoyl-[acp] => NAD + Dodecanoyl-ACP  (cytosol)
   Genes: AE015928_1_1593 or AE015928_1_2842 or AE015928_1_3641 or AE015928_1_3855

3. dodecanoyl-[acyl-carrier-protein]:malonyl-[acyl-carrier-protein] C-acyltransferase (decarboxylating), EC 2.3.1.85, 2.3.1.86
   H+ + Dodecanoyl-ACP + Malonyl-acyl-carrierprotein- => CO2 + 3-oxotetradecanoyl-acp + ACP  (cytosol)
   Genes: AE015928_1_125 or AE015928_1_2842 or AE015928_1_3443 or AE015928_1_3641 or AE015928_1_3855 or AE015928_1_3938

4. (3R)-3-Hydroxytetradecanoyl-[acyl-carrier-protein]:NADP+ oxidoreductase, EC 2.3.1.85, 2.3.1.86
   NADP + HMA <=> H+ + NADPH + 3-oxotetradecanoyl-acp  (cytosol)
   Genes: AE015928_1_2842 or AE015928_1_3641 or AE015928_1_3855

5. (3R)-3-Hydroxybutanoyl-[acyl-carrier-protein] hydro-lyase, EC 4.2.1.59
   (R)-3-Hydroxybutanoyl-[acyl-carrier protein] => H2O + But-2-enoyl-[acyl-carrier protein]  (cytosol)
   Genes: AE015928_1_4315

6. Butyryl-[acyl-carrier protein]:malonyl-CoA C-acyltransferase(decarboxylating, oxoacyl- and enoyl-reducing), EC 2.3.1.85, 2.3.1.86
   H+ + NADH + But-2-enoyl-[acyl-carrier protein] => NAD + Butyryl-ACP  (cytosol)
   Genes: AE015928_1_1593 or AE015928_1_2842 or AE015928_1_3641 or AE015928_1_3855

7. butyryl-[acyl-carrier protein]:malonyl-[acyl-carrier-protein] C-acyltransferase (decarboxylating), EC 2.3.1.85, 2.3.1.86
   H+ + Butyryl-ACP + Malonyl-acyl-carrierprotein- => CO2 + 3-Oxohexanoyl-[acp] + ACP  (cytosol)
   Genes: AE015928_1_125 or AE015928_1_2842 or AE015928_1_3443 or AE015928_1_3641 or AE015928_1_3855 or AE015928_1_3938

8. (3R)-3-Hydroxyhexanoyl-[acyl-carrier-protein]:NADP+ oxidoreductase, EC 2.3.1.85, 2.3.1.86
   NADP + D-3-Hydroxyhexanoyl-[acp] <=> H+ + NADPH + 3-Oxohexanoyl-[acp]  (cytosol)
   Genes: AE015928_1_2842 or AE015928_1_3641 or AE015928_1_3855

9. 3-hydroxyacyl-[acyl-carrier-protein] dehydratase (n-C4:0), EC 4.2.1.59
   (R)-3-Hydroxyacyl-[acyl-carrier protein] <=> H2O + But-2-enoyl-[acyl-carrier protein]  (cytosol)
   Genes: AE015928_1_4315

10. (3R)-3-Hydroxybutanoyl-[acyl-carrier-protein] hydro-lyase, EC 2.3.1.85, 2.3.1.86
   D-3-Hydroxyhexanoyl-[acp] <=> H2O + (2E)-Hexenoyl-[acp]  (cytosol)
   Genes: AE015928_1_2842 or AE015928_1_3641 or AE015928_1_3855 or AE015928_1_4315

11. Hexanoyl-[acyl-carrier protein]:malonyl-CoA C-acyltransferase(decarboxylating, oxoacyl- and enoyl-reducing), EC 2.3.1.85, 2.3.1.86
   H+ + NADH + (2E)-Hexenoyl-[acp] => NAD + Hexanoyl-ACP  (cytosol)
   Genes: AE015928_1_1593 or AE015928_1_2842 or AE015928_1_3641 or AE015928_1_3855

12. hexanoyl-[acyl-carrier protein]:malonyl-[acyl-carrier-protein] C-acyltransferase (decarboxylating), EC 2.3.1.85, 2.3.1.86
   H+ + Hexanoyl-ACP + Malonyl-acyl-carrierprotein- => CO2 + 3-oxooctanoyl-acp + ACP  (cytosol)
   Genes: AE015928_1_125 or AE015928_1_2842 or AE015928_1_3443 or AE015928_1_3641 or AE015928_1_3855 or AE015928_1_3938

13. (3R)-3-Hydroxyoctanoyl-[acyl-carrier-protein]:NADP+ oxidoreductase, EC 2.3.1.85, 2.3.1.86
   NADP + (R)-3-Hydroxyoctanoyl-[acyl-carrier protein] <=> H+ + NADPH + 3-oxooctanoyl-acp  (cytosol)
   Genes: AE015928_1_2842 or AE015928_1_3641 or AE015928_1_3855

14. (3R)-3-Hydroxypalmitoyl-[acyl-carrier-protein] hydro-lyase, EC 2.3.1.85, 2.3.1.86
   R-3-hydroxypalmitoyl-acyl-carrierprotein- <=> H2O + (2E)-Hexadecenoyl-[acp]  (cytosol)
   Genes: AE015928_1_2842 or AE015928_1_3641 or AE015928_1_3855 or AE015928_1_4315

15. Hexadecanoyl-[acyl-carrier protein]:malonyl-CoA C-acyltransferase(decarboxylating, oxoacyl- and enoyl-reducing), EC 2.3.1.85, 2.3.1.86
   H+ + NADH + (2E)-Hexadecenoyl-[acp] => NAD + hexadecanoyl-acp  (cytosol)
   Genes: AE015928_1_1593 or AE015928_1_2842 or AE015928_1_3641 or AE015928_1_3855

16. trans hexadecenoyl-[acp] reductase, EC 1.3.1.9
   H+ + NADH + (2E)-Hexadecenoyl-[acp] => NAD + Palmitoyl-ACP  (cytosol)
   Genes: AE015928_1_1593

17. 3-oxoacyl-[acyl-carrier-protein] synthase (n-C18:0), EC 2.3.1.179, 2.3.1.41
   H+ + Malonyl-acyl-carrierprotein- + Palmitoyl-ACP => CO2 + ACP + 3-Oxooctadecanoyl-[acyl-carrier protein]  (cytosol)
   Genes: AE015928_1_3443

18. 3-oxoacyl-[acyl-carrier-protein] reductase (n-C18:0), EC 1.1.1.100
   H+ + NADPH + 3-Oxooctadecanoyl-[acyl-carrier protein] <=> NADP + R-3-Hydroxyoctadecanoyl-acyl-carrierprotein-  (cytosol)

19. 3-hydroxyacyl-[acyl-carrier-protein] dehydratase (n-C18:0), EC 4.2.1.59
   R-3-Hydroxyoctadecanoyl-acyl-carrierprotein- => H2O + trans-octadec-2-enoyl-[acyl-carrier protein]  (cytosol)
   Genes: AE015928_1_4315

20. (3R)-3-Hydroxybutanoyl-[acyl-carrier-protein] hydro-lyase, EC 2.3.1.85, 2.3.1.86
   (R)-3-Hydroxyoctanoyl-[acyl-carrier protein] => H2O + (2E)-Octenoyl-[acp]  (cytosol)
   Genes: AE015928_1_2842 or AE015928_1_3641 or AE015928_1_3855 or AE015928_1_4315

21. Octanoyl-[acyl-carrier protein]:malonyl-CoA C-acyltransferase(decarboxylating, oxoacyl- and enoyl-reducing), EC 2.3.1.85, 2.3.1.86
   H+ + NADH + (2E)-Octenoyl-[acp] => NAD + Octanoyl-ACP  (cytosol)
   Genes: AE015928_1_1593 or AE015928_1_2842 or AE015928_1_3641 or AE015928_1_3855

22. Octanoyl-[acyl-carrier protein]:malonyl-[acyl-carrier-protein] C-acyltransferase (decarboxylating), EC 2.3.1.85, 2.3.1.86
   H+ + Octanoyl-ACP + Malonyl-acyl-carrierprotein- => CO2 + 3-oxodecanoyl-acp + ACP  (cytosol)
   Genes: AE015928_1_125 or AE015928_1_2842 or AE015928_1_3443 or AE015928_1_3641 or AE015928_1_3855 or AE015928_1_3938

23. (3R)-3-Hydroxydecanoyl-[acyl-carrier-protein]:NADP+ oxidoreductase, EC 2.3.1.85, 2.3.1.86
   H+ + NADPH + 3-oxodecanoyl-acp => NADP + (R)-3-Hydroxydecanoyl-[acyl-carrier protein]  (cytosol)
   Genes: AE015928_1_2842 or AE015928_1_3641 or AE015928_1_3855

24. (3R)-3-Hydroxybutanoyl-[acyl-carrier-protein] hydro-lyase, EC 2.3.1.85, 2.3.1.86
   (R)-3-Hydroxydecanoyl-[acyl-carrier protein] <=> H2O + (2E)-Decenoyl-[acp]  (cytosol)
   Genes: AE015928_1_2842 or AE015928_1_3641 or AE015928_1_3855 or AE015928_1_4315

25. Decanoyl-[acyl-carrier protein]:malonyl-CoA C-acyltransferase(decarboxylating, oxoacyl- and enoyl-reducing), EC 2.3.1.85, 2.3.1.86
   H+ + NADH + (2E)-Decenoyl-[acp] => NAD + Decanoyl-ACP  (cytosol)
   Genes: AE015928_1_1593 or AE015928_1_2842 or AE015928_1_3641 or AE015928_1_3855

26. Decanoyl-[acyl-carrier protein]:malonyl-[acyl-carrier-protein] C-acyltransferase (decarboxylating), EC 2.3.1.85, 2.3.1.86
   H+ + Decanoyl-ACP + Malonyl-acyl-carrierprotein- => CO2 + 3-oxododecanoyl-acp + ACP  (cytosol)
   Genes: AE015928_1_125 or AE015928_1_2842 or AE015928_1_3443 or AE015928_1_3641 or AE015928_1_3855 or AE015928_1_3938

27. (3R)-3-Hydroxydodecanoyl-[acyl-carrier-protein]:NADP+ oxidoreductase, EC 2.3.1.85, 2.3.1.86
   NADP + D-3-Hydroxydodecanoyl-[acp] <=> H+ + NADPH + 3-oxododecanoyl-acp  (cytosol)
   Genes: AE015928_1_2842 or AE015928_1_3641 or AE015928_1_3855

28. (3R)-3-Hydroxypalmitoyl-[acyl-carrier-protein] hydro-lyase, EC 2.3.1.85, 2.3.1.86
   HMA <=> H2O + (2E)-Tetradecenoyl-[acp]  (cytosol)
   Genes: AE015928_1_2842 or AE015928_1_3641 or AE015928_1_3855 or AE015928_1_4315

29. Tetradecanoyl-[acyl-carrier protein]:malonyl-CoA C-acyltransferase(decarboxylating, oxoacyl- and enoyl-reducing), EC 2.3.1.85, 2.3.1.86
   H+ + NADH + (2E)-Tetradecenoyl-[acp] => NAD + Myristoyl-ACP  (cytosol)
   Genes: AE015928_1_1593 or AE015928_1_2842 or AE015928_1_3641 or AE015928_1_3855

30. Tetradecanoyl-[acyl-carrier protein]:malonyl-[acyl-carrier-protein] C-acyltransferase (decarboxylating), EC 2.3.1.85, 2.3.1.86
   H+ + Myristoyl-ACP + Malonyl-acyl-carrierprotein- => CO2 + 3-oxohexadecanoyl-acp + ACP  (cytosol)
   Genes: AE015928_1_125 or AE015928_1_2842 or AE015928_1_3443 or AE015928_1_3641 or AE015928_1_3855 or AE015928_1_3938

31. (3R)-3-Hydroxypalmitoyl-[acyl-carrier-protein]:NADP+ oxidoreductase, EC 2.3.1.85, 2.3.1.86
   NADP + R-3-hydroxypalmitoyl-acyl-carrierprotein- <=> H+ + NADPH + 3-oxohexadecanoyl-acp  (cytosol)
   Genes: AE015928_1_2842 or AE015928_1_3641 or AE015928_1_3855

32. (3R)-3-Hydroxybutanoyl-[acyl-carrier protein]:NADP+ oxidoreductase, EC 2.3.1.85, 2.3.1.86
   NADP + (R)-3-Hydroxybutanoyl-[acyl-carrier protein] <=> H+ + NADPH + Acetoacetyl-ACP  (cytosol)
   Genes: AE015928_1_2842 or AE015928_1_3641 or AE015928_1_3855

33. Acyl-[acyl-carrier-protein]:malonyl-[acyl-carrier-protein] C-acyltransferase (decarboxylating), EC 2.3.1.85, 2.3.1.86
   H+ + Malonyl-acyl-carrierprotein- + Acetyl-ACP => CO2 + Acetoacetyl-ACP + ACP  (cytosol)
   Genes: AE015928_1_125 or AE015928_1_2842 or AE015928_1_3443 or AE015928_1_3641 or AE015928_1_3855 or AE015928_1_3938

34. 4-methyl-3-oxo-hexanoyl-ACP:NADP+ oxidoreductase, EC 1.1.1.100
   H+ + NADPH + 4-methyl-3-oxo-hexanoyl-ACP <=> NADP + 4-methyl-3-hydroxy-hexanoyl-ACP  (cytosol)

35. 6-methyl-3-oxo-octanoyl-ACP:NADP+ oxidoreductase, EC 1.1.1.100
   H+ + NADPH + 6-methyl-3-oxo-octanoyl-ACP <=> NADP + 6-methyl-3-hydroxy-octanoyl-ACP  (cytosol)

36. 8-methyl-3-oxo-decanoyl-ACP:NADP+ oxidoreductase, EC 1.1.1.100
   H+ + NADPH + 8-methyl-3-oxo-decanoyl-ACP <=> NADP + 8-methyl-3-hydroxy-decanoyl-ACP  (cytosol)

37. 10-methyl-3-oxo-dodecanoyl-ACP:NADP+ oxidoreductase, EC 1.1.1.100
   H+ + NADPH + 10-methyl-3-oxo-dodecanoyl-ACP <=> NADP + 10-methyl-3-hydroxy-dodecanoyl-ACP  (cytosol)

38. 12-methyl-3-oxo-tetra-decanoyl-ACP:NADP+ oxidoreductase, EC 1.1.1.100
   H+ + NADPH + 12-methyl-3-oxo-tetra-decanoyl-ACP <=> NADP + 12-methyl-3-hydroxy-tetra-decanoyl-ACP  (cytosol)

39. 14-methyl-3-oxo-hexa-decanoyl-ACP:NADP+ oxidoreductase, EC 1.1.1.100
   H+ + NADPH + 14-methyl-3-oxo-hexa-decanoyl-ACP <=> NADP + 14-methyl-3-hydroxy-hexa-decanoyl-ACP  (cytosol)

40. 5-methyl-3-oxo-hexanoyl-ACP:NADP+ oxidoreductase, EC 1.1.1.100
   H+ + NADPH + 5-methyl-3-oxo-hexanoyl-ACP <=> NADP + 5-methyl-3-hydroxy-hexanoyl-ACP  (cytosol)

41. 7-methyl-3-oxo-octanoyl-ACP:NADP+ oxidoreductase, EC 1.1.1.100
   H+ + NADPH + 7-methyl-3-oxo-octanoyl-ACP <=> NADP + 7-methyl-3-hydroxy-octanoyl-ACP  (cytosol)

42. 9-methyl-3-oxo-decanoyl-ACP:NADP+ oxidoreductase, EC 1.1.1.100
   H+ + NADPH + 9-methyl-3-oxo-decanoyl-ACP <=> NADP + 9-methyl-3-hydroxy-decanoyl-ACP  (cytosol)

43. 11-methyl-3-oxo-dodecanoyl-ACP:NADP+ oxidoreductase, EC 1.1.1.100
   H+ + NADPH + 11-methyl-3-oxo-dodecanoyl-ACP <=> NADP + 11-methyl-3-hydroxy-dodecanoyl-ACP  (cytosol)

44. 13-methyl-3-oxo-tetra-decanoyl-ACP:NADP+ oxidoreductase, EC 1.1.1.100
   H+ + NADPH + 13-methyl-3-oxo-tetra-decanoyl-ACP <=> NADP + 13-methyl-3-hydroxy-tetra-decanoyl-ACP  (cytosol)

45. 15-methyl-3-oxo-hexa-decanoyl-ACP:NADP+ oxidoreductase, EC 1.1.1.100
   H+ + NADPH + 15-methyl-3-oxo-hexa-decanoyl-ACP <=> NADP + 15-methyl-3-hydroxy-hexa-decanoyl-ACP  (cytosol)

46. 4-methyl-3-oxo-pentanoyl-ACP:NADP+ oxidoreductase, EC 1.1.1.100
   H+ + NADPH + 4-methyl-3-oxo-pentanoyl-ACP <=> NADP + 4-methyl-3-hydroxy-pentanoyl-ACP  (cytosol)

47. 6-methyl-3-oxo-heptanoyl-ACP:NADP+ oxidoreductase, EC 1.1.1.100
   H+ + NADPH + 6-methyl-3-oxo-heptanoyl-ACP <=> NADP + 6-methyl-3-hydroxy-heptanoyl-ACP  (cytosol)

48. 8-methyl-3-oxo-nonanoyl-ACP:NADP+ oxidoreductase, EC 1.1.1.100
   H+ + NADPH + 8-methyl-3-oxo-nonanoyl-ACP <=> NADP + 8-methyl-3-hydroxy-nonanoyl-ACP  (cytosol)

49. 10-methyl-3-oxo-undecanoyl-ACP:NADP+ oxidoreductase, EC 1.1.1.100
   H+ + NADPH + 10-methyl-3-oxo-undecanoyl-ACP <=> NADP + 10-methyl-3-hydroxy-undecanoyl-ACP  (cytosol)

50. 12-methyl-3-oxo-tridecanoyl-ACP:NADP+ oxidoreductase, EC 1.1.1.100
   H+ + NADPH + 12-methyl-3-oxo-tridecanoyl-ACP <=> NADP + 12-methyl-3-hydroxy-tridecanoyl-ACP  (cytosol)

51. 14-methyl-3-oxo-pentadecanoyl-ACP:NADP+ oxidoreductase, EC 1.1.1.100
   H+ + NADPH + 14-methyl-3-oxo-pentadecanoyl-ACP <=> NADP + 14-methyl-3-hydroxy-pentadecanoyl-ACP  (cytosol)

52. 3-Hydroxyoctodecanoyl-ACP:NADP+ oxidoreductase, EC 1.1.1.100
   H+ + NADPH + 3-Oxooctodecanoyl-ACP <=> NADP + 3-Hydroxyoctodecanoyl-ACP  (cytosol)

53. acyl-[acyl-carrier-protein]:NAD+ oxidoreductase, EC 1.3.1.9
   H+ + NADH + trans-2,3-Dehydroacyl-[acyl-carrier protein] => NAD + Acyl-[acyl-carrier protein]  (cytosol)
   Genes: AE015928_1_1593

54. (3R)-3-Hydroxypalmitoyl-[acyl-carrier protein] hydro-lyase, EC 4.2.1.59
   R-3-hydroxypalmitoyl-acyl-carrierprotein- <=> H2O + 2-Hexadecenoyl-[acyl-carrier protein]  (cytosol)
   Genes: AE015928_1_4315

55. rxn07579, EC 1.3.1.9
   H+ + NADH + (2E)-Octadecenoyl-[acp] => NAD + Stearoyl-[acyl-carrier protein]  (cytosol)
   Genes: AE015928_1_1593

56. 3-oxoacyl-[acyl-carrier-protein] synthase (n-C12:1), EC 2.3.1.179, 2.3.1.41
   H+ + Malonyl-acyl-carrierprotein- + cis-dec-3-enoyl-[acyl-carrier protein] => CO2 + ACP + 3-oxo-cis-dodec-5-enoyl-[acyl-carrier protein]  (cytosol)
   Genes: AE015928_1_3443

57. 3-oxoacyl-[acyl-carrier-protein] reductase (n-C12:1), EC 1.1.1.100
   H+ + NADPH + 3-oxo-cis-dodec-5-enoyl-[acyl-carrier protein] <=> NADP + (R)-3-hydroxy-cis-dodec-5-enoyl-[acyl-carrier protein]  (cytosol)

58. 3-hydroxyacyl-[acyl-carrier-protein] dehydratase (n-C12:1), EC 4.2.1.59
   (R)-3-hydroxy-cis-dodec-5-enoyl-[acyl-carrier protein] => H2O + trans-3-cis-5-dodecenoyl-[acyl-carrier protein]  (cytosol)
   Genes: AE015928_1_4315

59. enoyl-[acyl-carrier-protein] reductase (NADH) (n-C12:1), EC 1.3.1.9
   H+ + NADH + trans-3-cis-5-dodecenoyl-[acyl-carrier protein] <=> NAD + cis-dodec-5-enoyl-[acyl-carrier protein]  (cytosol)
   Genes: AE015928_1_1593

60. 3-oxoacyl-[acyl-carrier-protein] synthase (n-C14:1), EC 2.3.1.179, 2.3.1.41
   H+ + Malonyl-acyl-carrierprotein- + cis-dodec-5-enoyl-[acyl-carrier protein] => CO2 + ACP + 3-oxo-cis-myristol-7-eoyl-[acyl-carrier protein]  (cytosol)
   Genes: AE015928_1_3443

61. 3-oxoacyl-[acyl-carrier-protein] reductase (n-C14:1), EC 1.1.1.100
   H+ + NADPH + 3-oxo-cis-myristol-7-eoyl-[acyl-carrier protein] <=> NADP + (R)-3-hydroxy-cis-myristol-7-eoyl-[acyl-carrier protein]  (cytosol)

62. 3-hydroxyacyl-[acyl-carrier-protein] dehydratase (n-C14:1), EC 4.2.1.59
   (R)-3-hydroxy-cis-myristol-7-eoyl-[acyl-carrier protein] => H2O + trans-3-cis-7-myristoleoyl-[acyl-carrier protein]  (cytosol)
   Genes: AE015928_1_4315

63. enoyl-[acyl-carrier-protein] reductase (NADH) (n-C14:1), EC 1.3.1.9
   H+ + NADH + trans-3-cis-7-myristoleoyl-[acyl-carrier protein] <=> NAD + Tetradecenoyl-ACP  (cytosol)
   Genes: AE015928_1_1593

64. 3-oxoacyl-[acyl-carrier-protein] synthase (n-C16:1), EC 2.3.1.179, 2.3.1.41
   H+ + Malonyl-acyl-carrierprotein- + Tetradecenoyl-ACP => CO2 + ACP + 3-oxo-cis-palm-9-eoyl-[acyl-carrier protein]  (cytosol)
   Genes: AE015928_1_3443

65. 3-oxoacyl-[acyl-carrier-protein] reductase (n-C16:1), EC 1.1.1.100
   H+ + NADPH + 3-oxo-cis-palm-9-eoyl-[acyl-carrier protein] <=> NADP + (R)-3-hydroxy-cis-palm-9-eoyl-[acyl-carrier protein]  (cytosol)

66. 3-hydroxyacyl-[acyl-carrier-protein] dehydratase (n-C16:1), EC 4.2.1.59
   (R)-3-hydroxy-cis-palm-9-eoyl-[acyl-carrier protein] => H2O + trans-3-cis-9-palmitoleoyl-[acyl-carrier protein]  (cytosol)
   Genes: AE015928_1_4315

67. enoyl-[acyl-carrier-protein] reductase (NADH) (n-C16:1), EC 1.3.1.9
   H+ + NADH + trans-3-cis-9-palmitoleoyl-[acyl-carrier protein] <=> NAD + Hexadecenoyl-ACP  (cytosol)
   Genes: AE015928_1_1593

68. 3-oxoacyl-[acyl-carrier-protein] synthase (n-C18:1), EC 2.3.1.179, 2.3.1.41
   H+ + Malonyl-acyl-carrierprotein- + Hexadecenoyl-ACP => CO2 + ACP + 3-oxo-cis-vacc-11-enoyl-[acyl-carrier protein]  (cytosol)
   Genes: AE015928_1_3443

69. 3-oxoacyl-[acyl-carrier-protein] reductase (n-C18:1), EC 1.1.1.100
   H+ + NADPH + 3-oxo-cis-vacc-11-enoyl-[acyl-carrier protein] <=> NADP + (R)-3-hydroxy-cis-vacc-11-enoyl-[acyl-carrier protein]  (cytosol)

70. 3-hydroxyacyl-[acyl-carrier-protein] dehydratase (n-C18:1), EC 4.2.1.59
   (R)-3-hydroxy-cis-vacc-11-enoyl-[acyl-carrier protein] => H2O + trans-3-cis-11-vacceoyl-[acyl-carrier protein]  (cytosol)
   Genes: AE015928_1_4315

71. enoyl-[acyl-carrier-protein] reductase (NADH) (n-C18:1), EC 1.3.1.9
   H+ + NADH + trans-3-cis-11-vacceoyl-[acyl-carrier protein] <=> NAD + Octadecenoyl-ACP  (cytosol)
   Genes: AE015928_1_1593

72. b-ketoacyl synthetase (Iso-C14:0), EC 2.3.1.179, 2.3.1.41
   12 H+ + 8 NADPH + 4 Malonyl-acyl-carrierprotein- + Iso-C6:0 ACP => 4 CO2 + 4 H2O + 8 NADP + 4 ACP + Iso-C14:0 ACP  (cytosol)
   Genes: AE015928_1_3443

73. b-ketoacyl synthetase (Iso-C15:0), EC 2.3.1.179, 2.3.1.41
   12 H+ + 8 NADPH + 4 Malonyl-acyl-carrierprotein- + Iso-C7:0 ACP => 4 CO2 + 4 H2O + 8 NADP + 4 ACP + iso-C15:0 ACP  (cytosol)
   Genes: AE015928_1_3443

74. b-ketoacyl synthetase (C15:0), EC 2.3.1.179, 2.3.1.41
   15 H+ + 10 NADPH + 5 Malonyl-acyl-carrierprotein- + Fatty Acid (n-C5:0 ACP) => 5 CO2 + 5 H2O + 10 NADP + 5 ACP + pentadecanoyl-ACP (n-C15:0ACP)  (cytosol)
   Genes: AE015928_1_3443

75. b-ketoacyl synthetase (Iso-C16:0), EC 2.3.1.179, 2.3.1.41
   15 H+ + 10 NADPH + 5 Malonyl-acyl-carrierprotein- + Iso-C6:0 ACP => 5 CO2 + 5 H2O + 10 NADP + 5 ACP + Iso-C16:0 ACP  (cytosol)
   Genes: AE015928_1_3443

76. b-ketoacyl synthetase (C17:0), EC 2.3.1.179, 2.3.1.41
   18 H+ + 12 NADPH + 6 Malonyl-acyl-carrierprotein- + Fatty Acid (n-C5:0 ACP) => 6 CO2 + 6 H2O + 12 NADP + 6 ACP + heptadecanoyl-ACP (n-C17:0ACP)  (cytosol)
   Genes: AE015928_1_3443

Genes: AE015928_1_1407, AE015928_1_1480, AE015928_1_890, AE015928_1_1593, AE015928_1_2842, AE015928_1_3641, AE015928_1_3855, AE015928_1_4315, AE015928_1_125, AE015928_1_3443, AE015928_1_3938